filtered-Reactions.tbl (DriesClose/Validation-PaRMMoSaHN): EXC-STARCH-N27
Organism: an organism or community that the file does not name
7 reactions and 27 genes.

reaction | equation | compartment | EC | gene rule | PMID
ATP phosphohydrolase (protein-secreting) | H2O + ATP -> H+ + ADP + Phosphate | cytosol | 7.1.2.2, 3.6.3.14 | (OCPOBL_09845 and (OCPOBL_09855 or OCPOBL_16515 or OCPOBL_17580)) or OCPOBL_00870 or OCPOBL_01345 or OCPOBL_01800 or OCPOBL_01850 or OCPOBL_01920 or OCPOBL_02405 or OCPOBL_08825 or OCPOBL_08865 or OCPOBL_10140 or OCPOBL_15060 or OCPOBL_17610 or OCPOBL_24370 or OCPOBL_25305 | -
alpha-amylase | Starch <-> Dextrin | cytosol | 3.2.1.1 | OCPOBL_01485 or OCPOBL_04625 or OCPOBL_20010 or OCPOBL_22985 | -
alpha or beta glcosidase (acting on maltotridecaose) | 6 H2O + Maltotridecaose-e0 -> D-Glucose + 6 Maltose | extracellular space | 3.2.1.1 | OCPOBL_01485 or OCPOBL_04625 or OCPOBL_20010 or OCPOBL_22985 | -
Maltose-ABC transport | H2O [cytosol] + ATP [cytosol] + Maltose [extracellular space] -> H+ [cytosol] + Maltose [cytosol] + ADP [cytosol] + Phosphate [cytosol] | several | 3.6.3.18, 3.6.3.19, 3.A.1.1.- | OCPOBL_02305 or OCPOBL_04110 or OCPOBL_09780 or OCPOBL_10250 or OCPOBL_16585 or OCPOBL_20000 | -
alpha or beta glcosidase (acting on maltooctaose) | 3 H2O + Maltooctaose-e0 -> 4 Maltose | extracellular space | 3.2.1.1 | OCPOBL_01485 or OCPOBL_04625 or OCPOBL_20010 or OCPOBL_22985 | -
alpha or beta glcosidase (acting on maltohexose) | 2 H2O + Maltohexaose-e0 -> 3 Maltose | extracellular space | 3.2.1.1 | OCPOBL_01485 or OCPOBL_04625 or OCPOBL_20010 or OCPOBL_22985 | -
alpha or beta glcosidase (acting on maltoundecaose) | 5 H2O + Maltoundecaose-e0 -> D-Glucose + 5 Maltose | extracellular space | 3.2.1.1 | OCPOBL_01485 or OCPOBL_04625 or OCPOBL_20010 or OCPOBL_22985 | -